One subsystem of Path2Models BMID000000140819, a genome-scale metabolic model of Rhodopseudomonas palustris (strain TIE-1): 20 reactions and 79 genes.
The model assigns no subsystems; reactions are grouped by the KEGG pathway of their KEGG reaction, so a group may be only a fragment of its pathway. Arrows are two-way because the pipeline did not curate directions.

- H2O + crotonoyl-CoA(4-) ⇌ (S)-3-hydroxybutanoyl-CoA(4-) in the intracellular. (S)-3-Hydroxybutanoyl-CoA hydro-lyase (EC 4.2.1.-, 4.2.1.116, 4.2.1.17, 4.2.1.55), encoded by Rpal_0387 or Rpal_0717 or Rpal_0887 or Rpal_1431 or Rpal_2014 or Rpal_3936 or MetaCyc_GHPC_392_MONOMER or MetaCyc_GHPC_426_MONOMER or MetaCyc_GHPC_490_MONOMER or MetaCyc_GHPC_492_MONOMER or MetaCyc_GHPC_728_MONOMER or MetaCyc_GHPC_1040_MONOMER or MetaCyc_GHPC_1446_MONOMER or MetaCyc_GHPC_1609_MONOMER or MetaCyc_GHPC_1924_MONOMER or MetaCyc_GHPC_1930_MONOMER or MetaCyc_GHPC_1943_MONOMER or MetaCyc_GHPC_1976_MONOMER or MetaCyc_GHPC_1980_MONOMER or MetaCyc_GHPC_1984_MONOMER or MetaCyc_GHPC_2006_MONOMER or MetaCyc_GHPC_2032_MONOMER or MetaCyc_GHPC_2457_MONOMER or MetaCyc_GHPC_2579_MONOMER or MetaCyc_GHPC_2706_MONOMER or MetaCyc_GHPC_3134_MONOMER or MetaCyc_GHPC_3762_MONOMER or MetaCyc_GHPC_3970_MONOMER or MetaCyc_GHPC_3983_MONOMER or MetaCyc_GHPC_4361_MONOMER or MetaCyc_GHPC_4846_MONOMER or MetaCyc_GHPC_4864_MONOMER.
- H(+) + NADH(2-) + acetoacetyl-CoA(4-) ⇌ (S)-3-hydroxybutanoyl-CoA(4-) + NAD(+) in the intracellular. (S)-3-Hydroxybutanoyl-CoA:NAD+ oxidoreductase (EC 1.1.1.157, 1.1.1.211, 1.1.1.35), encoded by Rpal_0887 or Rpal_4238 or Rpal_5230.
- CoA + 2-oxoadipate(2-) + NAD(+) ⇌ NADH(2-) + CO(2) + glutaryl-CoA(5-) in the intracellular. 2-oxoadipate dehydrogenase complex (EC 1.2.1.52, 1.2.4.2, 1.8.1.4, 2.3.1.61), encoded by Rpal_0184.
- CO(2) + crotonoyl-CoA(4-) + a reduced electron-transfer flavoprotein ⇌ Electron-transferring flavoprotein + glutaryl-CoA(5-) in the intracellular. Glutaryl-CoA:(acceptor) 2,3-oxidoreductase (decarboxylating) (EC 1.3.8.6, 1.3.99.7), encoded by Rpal_1284.
- H(+) + 3-(indol-3-yl)pyruvate ⇌ CO(2) + indole-3-acetaldehyde in the intracellular. 3-(indol-3-yl)pyruvate carboxy-lyase [(2-indol-3-yl)acetaldehyde-forming] (EC 4.1.1.43, 4.1.1.74), encoded by Rpal_3526 or MetaCyc_GHPC_3559_MONOMER.
- dioxygen + L-tryptophan zwitterion ⇌ CO(2) + H2O + indole-3-acetamide in the intracellular. L-tryptophan:oxygen 2-oxidoreductase (decarboxylating) (EC 1.13.12.3), no gene assigned.
- indole-3-acetamide ⇌ indole-3-acetonitrile + H2O in the intracellular. Indole-3-acetamide hydro-lyase (EC 4.2.1.84), encoded by Rpal_3145 or Rpal_3146 or MetaCyc_GHPC_3174_MONOMER or MetaCyc_GHPC_3175_MONOMER.
- H(+) + indole-3-acetonitrile + 2 H2O ⇌ H(+) + NH4(+) + indole-3-acetate in the intracellular. 3-Indoleacetonitrile aminohydrolase (EC 3.5.5.1), encoded by Rpal_4645 or MetaCyc_GHPC_611_MONOMER or MetaCyc_GHPC_2690_MONOMER or MetaCyc_GHPC_3906_MONOMER or MetaCyc_GHPC_4690_MONOMER or MetaCyc_GHPC_1766_MONOMER.
- H2O + indole-3-acetaldehyde + NAD(+) ⇌ 2 H(+) + NADH(2-) + indole-3-acetate in the intracellular. Indole-3-acetaldehyde:NAD+ oxidoreductase (EC 1.2.1.3), encoded by Rpal_1399 or Rpal_2445.
- H2O + indole-3-acetamide ⇌ NH4(+) + indole-3-acetate in the intracellular. Indole-3-acetamide amidohydrolase (EC 3.5.1.4), encoded by Rpal_1900 or Rpal_1934 or Rpal_3322 or Rpal_4149 or Rpal_4481 or MetaCyc_GHPC_838_MONOMER or MetaCyc_GHPC_1669_MONOMER or MetaCyc_GHPC_1918_MONOMER or MetaCyc_GHPC_1998_MONOMER or MetaCyc_GHPC_2802_MONOMER or MetaCyc_GHPC_3969_MONOMER or MetaCyc_GHPC_4192_MONOMER or MetaCyc_GHPC_1952_MONOMER or MetaCyc_GHPC_3354_MONOMER or MetaCyc_GHPC_4524_MONOMER.
- H2O + 5-hydroxykynurenamine + dioxygen ⇌ NH4(+) + H2O + hydrogen peroxide + quinoline-4,6-diol in the intracellular. 5-Hydroxykynurenamine:oxygen oxidoreductase(deaminating)(flavin-containing) (EC 1.4.3.4), encoded by Rpal_0413.
- H2O + L-tryptophan zwitterion ⇌ NH4(+) + pyruvate + indole in the intracellular. L-tryptophan indole-lyase (deaminating; pyruvate-forming) (EC 4.1.99.1), encoded by Rpal_4083 or MetaCyc_GHPC_4126_MONOMER.
- dioxygen + 3-Hydroxykynurenamine ⇌ NH4(+) + hydrogen peroxide + quinoline-4,8-diol in the intracellular. 3-Hydroxykynurenamine:oxygen oxidoreductase(deaminating)(flavin-containing) (EC 1.4.3.4), encoded by Rpal_0413.
- H(+) + H2O + serotonin + dioxygen ⇌ H(+) + (5-hydroxyindol-3-yl)acetaldehyde + NH4(+) + hydrogen peroxide in the intracellular. 5-Hydroxytryptamine:oxygen oxidoreductase(deaminating)(flavin-containing) (EC 1.4.3.21, 1.4.3.22, 1.4.3.4), encoded by Rpal_0413.
- 2 H(+) + NADH(2-) + (5-hydroxyindol-3-yl)acetate ⇌ (5-hydroxyindol-3-yl)acetaldehyde + H2O + NAD(+) in the intracellular. 5-Hydroxyindoleacetaldehyde:NAD+ oxidoreductase (EC 1.2.1.3), encoded by Rpal_1399 or Rpal_2445.
- H(+) + (5-hydroxyindol-3-yl)acetate + hydrogen peroxide ⇌ (5-hydroxyindol-3-yl)acetaldehyde + H2O + dioxygen in the intracellular. 5-hydroxyindoleacetaldehyde:oxygen oxidoreductase (EC 1.2.3.1), encoded by Rpal_1399 or Rpal_2445.
- 2 H(+) + 2 hydrogen peroxide + 2 superoxide + Cinnavalininate ⇌ 2 3-hydroxyanthranilate + 4 dioxygen in the intracellular. R02670 (EC 1.11.1.21, 1.11.1.6), encoded by Rpal_3732 or Rpal_0433.
- H(+) + H2O + dioxygen + tryptaminium ⇌ H(+) + NH4(+) + hydrogen peroxide + indole-3-acetaldehyde in the intracellular. Tryptamine:oxygen oxidoreductase(deaminating) (EC 1.4.3.21, 1.4.3.22, 1.4.3.4), encoded by Rpal_0413.
- CoA + acetoacetyl-CoA(4-) ⇌ 2 acetyl-CoA(4-) in the intracellular. Acetyl-CoA:acetyl-CoA C-acetyltransferase (EC 2.3.1.16, 2.3.1.9), encoded by Rpal_0532 or Rpal_0886 or Rpal_1903 or Rpal_1956 or Rpal_2547 or Rpal_3607 or Rpal_3956 or Rpal_4236 or Rpal_4830.
- H2O + quinolinate(2-) ⇌ cis,cis-2-amino-3-(3-oxoprop-1-enyl)but-2-enedioate in the intracellular. R04293, no gene assigned.

Subsystem: Tryptophan metabolism